# Cardiolipin Biosynthesis CL(10:0/15:0/i-18:0/22:0) (SMP0178075)

Organism: Homo sapiens
Category: Metabolic

## Summary
Cardiolipin (CL) is an important component of the inner mitochondrial membrane where it constitutes about 20% of the total lipid composition. It is essential for the optimal function of numerous enzymes that are involved in mitochondrial energy metabolism (Wikipedia). Cardiolipin biosynthesis occurs mainly in the mitochondria, but there also exists an alternative synthesis route for CDP-diacylglycerol that takes place in the endoplasmic reticulum. This second route may supplement this pathway. All membrane-localized enzymes are coloured dark green in the image. First, dihydroxyacetone phosphate (or glycerone phosphate) from glycolysis is used by the cytosolic enzyme glycerol-3-phosphate dehydrogenase [NAD(+)] to synthesize sn-glycerol 3-phosphate. Second, the mitochondrial outer membrane enzyme glycerol-3-phosphate acyltransferase esterifies an acyl-group to the sn-1 position of sn-glycerol 3-phosphate to form 1-acyl-sn-glycerol 3-phosphate (lysophosphatidic acid or LPA). Third, the enzyme 1-acyl-sn-glycerol-3-phosphate acyltransferase converts LPA into phosphatidic acid (PA or 1,2-diacyl-sn-glycerol 3-phosphate) by esterifying an acyl-group to the sn-2 position of the glycerol backbone. PA is then transferred to the inner mitochondrial membrane to continue cardiolipin synthesis. Fourth, magnesium-dependent phosphatidate cytidylyltransferase catalyzes the conversion of PA into CDP-diacylglycerol. Fifth, CDP-diacylglycerol--glycerol-3-phosphate 3-phosphatidyltransferase synthesizes phosphatidylglycerophosphate (PGP). Sixth, phosphatidylglycerophosphatase and protein-tyrosine phosphatase dephosphorylates PGP to form phosphatidylglycerol (PG). Last, cardiolipin synthase catalyzes the synthesis of cardiolipin by transferring a phosphatidyl group from a second CDP-diacylglycerol to PG. It requires a divalent metal cation cofactor.

## References
PMID 16678169, PMID 21173190, PMID 22409430, PMID 18238778, PMID 16460752, PMID 24549054, PMID 7772607, PMID 14702039, PMID 17974005